erythritol biosynthesis II in an organism or community that the file does not name
Subsystem of filtered-Reactions.tbl (DriesClose/Validation-PaRMMoSaHN), a genome-scale metabolic model of an organism or community that the file does not name. It holds 4 reactions and 5 genes.

1. Ethanol:NADP+ oxidoreductase (rxn00536_c0), EC 1.1.1.2
   NADP + Ethanol ⇌ H+ + NADPH + Acetaldehyde  (cytosol)
   Genes: MAHDIM_12250

2. Glycerol:NADP+ oxidoreductase (rxn00765_c0), EC 1.1.1.21, 1.1.1.139
   NADP + Glycerol ⇌ H+ + NADPH + D-Glyceraldehyde  (cytosol)
   Genes: MAHDIM_01965 or MAHDIM_02315 or MAHDIM_07010 or MAHDIM_10890 or MAHDIM_12250

3. indole-3-ethanol:NADP+ oxidoreductase (rxn01939_c0), EC 1.1.1.2
   NADP + Tryptophol ⇌ H+ + NADPH + Indoleacetaldehyde  (cytosol)
   Genes: MAHDIM_12250

4. 6-Hydroxyhexanoate:NADP+ oxidoreductase (rxn03546_c0), EC 1.1.1.2
   NADP + 6-Hydroxyhexanoate ⇌ H+ + NADPH + 6-Oxohexanoate  (cytosol)
   Genes: MAHDIM_12250

Genes: MAHDIM_12250, MAHDIM_01965, MAHDIM_02315, MAHDIM_07010, MAHDIM_10890